PlantCoreMetabolism v2.0.0 (sshameer/Sorghum): pentosephosphatepathway(oxidativebranch)
Organism: an organism or community that the file does not name
9 reactions.

1. GLU6PDEHYDROG-RXN:Glucose-6-phosphate 1-dehydrogenase (GLU6PDEHYDROG_RXN_p), EC 1.1.1.49
   GLC-6-P + NADP => NADPH + D-6-P-GLUCONO-DELTA-LACTONE + H+  (plastid)

2. 6PGLUCONOLACT-RXN:NIL (6PGLUCONOLACT_RXN_p), EC 3.1.1.31
   D-6-P-GLUCONO-DELTA-LACTONE + H2O => H+ + CPD-2961  (plastid)

3. 6PGLUCONDEHYDROG-RXN:Phosphogluconate dehydrogenase (decarboxylating) (6PGLUCONDEHYDROG_RXN_p), EC 1.1.1.44
   NADP + CPD-2961 => NADPH + CARBON-DIOXIDE + RIBULOSE-5P  (plastid)

4. GLU6PDEHYDROG-RXN:Glucose-6-phosphate 1-dehydrogenase (GLU6PDEHYDROG_RXN_c), EC 1.1.1.49
   NADP + GLC-6-P => D-6-P-GLUCONO-DELTA-LACTONE + NADPH + H+  (cytoplasm)

5. 6PGLUCONOLACT-RXN:NIL (6PGLUCONOLACT_RXN_c), EC 3.1.1.31
   H2O + D-6-P-GLUCONO-DELTA-LACTONE => CPD-2961 + H+  (cytoplasm)

6. 6PGLUCONDEHYDROG-RXN:Phosphogluconate dehydrogenase (decarboxylating) (6PGLUCONDEHYDROG_RXN_c), EC 1.1.1.44
   CPD-2961 + NADP => NADPH + RIBULOSE-5P + CARBON-DIOXIDE  (cytoplasm)

7. GLU6PDEHYDROG-RXN:Glucose-6-phosphate 1-dehydrogenase (GLU6PDEHYDROG_RXN_x), EC 1.1.1.49
   GLC-6-P + NADP => NADPH + D-6-P-GLUCONO-DELTA-LACTONE + H+  (peroxisome)

8. 6PGLUCONOLACT-RXN:NIL (6PGLUCONOLACT_RXN_x), EC 3.1.1.31
   D-6-P-GLUCONO-DELTA-LACTONE + H2O => H+ + CPD-2961  (peroxisome)

9. 6PGLUCONDEHYDROG-RXN:Phosphogluconate dehydrogenase (decarboxylating) (6PGLUCONDEHYDROG_RXN_x), EC 1.1.1.44
   NADP + CPD-2961 => NADPH + CARBON-DIOXIDE + RIBULOSE-5P  (peroxisome)